output_pathwaytools_IAI1 (PaulineGHG/aucomana): L-carnitine degradation I
Organism: an organism or community that the file does not name
4 reactions and 4 genes.

1. putative crotonobetaine CoA ligase:carnitine CoA ligase
   coenzyme A + L-carnitine + ATP => (R)-carnitinyl-CoA + AMP + diphosphate  (cytosol)
   Genes: ECIAI1_0039

2. crotonobetainyl CoA hydratase
   (R)-carnitinyl-CoA <=> H2O + crotonobetainyl-CoA  (cytosol)
   Genes: ECIAI1_0038

3. crotonobetaine reductase subunit II, FAD-binding
   crotonobetainyl-CoA + a reduced electron-transfer flavoprotein => γ-butyrobetainyl-CoA + an oxidized electron-transfer flavoprotein + H+  (cytosol)
   Genes: ECIAI1_0041

4. crotonobetainyl CoA:carnitine CoA transferase
   γ-butyrobetainyl-CoA + L-carnitine => γ-butyrobetaine + (R)-carnitinyl-CoA  (cytosol)
   Genes: ECIAI1_0040